Pathway: Terpenoid backbone biosynthesis - Chlamydia muridarum Nigg3
KEGG pathway cmx00900
Organism: Chlamydia muridarum Nigg3 (Prokaryotes > Bacteria > Chlamydiota > Chlamydia)
Projected from a reference pathway through KEGG orthologs, so not all of it need apply to this organism.
Class: Metabolism > Metabolism of terpenoids and polyketides

C5 isoprenoid biosynthesis, non-mevalonate pathway (module M00096, partly present)
1) D-Glyceraldehyde 3-phosphate + Pyruvate <=> 1-Deoxy-D-xylulose 5-phosphate. Pyruvate + D-Glyceraldehyde 3-phosphate <=> 1-Deoxy-D-xylulose 5-phosphate + CO2 (R05636, EC 2.2.1.7). Catalysed by 1-deoxy-D-xylulose-5-phosphate synthase: DNC_03085.
2) 1-Deoxy-D-xylulose 5-phosphate => 2-C-Methyl-D-erythritol 4-phosphate. 2-C-Methyl-D-erythritol 4-phosphate + NADP+ <=> 1-Deoxy-D-xylulose 5-phosphate + NADPH + H+ (R05688, EC 1.1.1.267). Catalysed by 1-deoxy-D-xylulose-5-phosphate reductoisomerase: DNC_01730.
3) 2-C-Methyl-D-erythritol 4-phosphate => 4-(Cytidine 5'-diphospho)-2-C-methyl-D-erythritol. 2-C-Methyl-D-erythritol 4-phosphate + CTP <=> 4-(Cytidine 5'-diphospho)-2-C-methyl-D-erythritol + Diphosphate (R05633, EC 2.7.7.60). Catalysed by 2-C-methyl-D-erythritol 4-phosphate cytidylyltransferase: DNC_03780.
4) 4-(Cytidine 5'-diphospho)-2-C-methyl-D-erythritol => 2-Phospho-4-(cytidine 5'-diphospho)-2-C-methyl-D-erythritol. 4-(Cytidine 5'-diphospho)-2-C-methyl-D-erythritol + ATP <=> 2-Phospho-4-(cytidine 5'-diphospho)-2-C-methyl-D-erythritol + ADP (R05634, EC 2.7.1.148). Catalysed by 4-diphosphocytidyl-2-C-methyl-D-erythritol kinase: DNC_00960.
5) 2-Phospho-4-(cytidine 5'-diphospho)-2-C-methyl-D-erythritol => 2-C-Methyl-D-erythritol 2,4-cyclodiphosphate. 2-Phospho-4-(cytidine 5'-diphospho)-2-C-methyl-D-erythritol <=> 2-C-Methyl-D-erythritol 2,4-cyclodiphosphate + CMP (R05637, EC 4.6.1.12). Catalysed by 2-C-methyl-D-erythritol 2,4-cyclodiphosphate synthase: DNC_03630.
6) 2-C-Methyl-D-erythritol 2,4-cyclodiphosphate => 1-Hydroxy-2-methyl-2-butenyl 4-diphosphate. 2-C-Methyl-D-erythritol 2,4-cyclodiphosphate + 2 Reduced ferredoxin <=> 1-Hydroxy-2-methyl-2-butenyl 4-diphosphate + H2O + 2 Oxidized ferredoxin (R08689, EC 1.17.7.1). Catalysed by (E)-4-hydroxy-3-methylbut-2-enyl-diphosphate synthase: DNC_01645. Alternatively: 1-Hydroxy-2-methyl-2-butenyl 4-diphosphate + H2O + Oxidized flavodoxin <=> 2-C-Methyl-D-erythritol 2,4-cyclodiphosphate + Reduced flavodoxin (R10859, EC 1.17.7.3). Catalysed by (E)-4-hydroxy-3-methylbut-2-enyl-diphosphate synthase: DNC_01645.
7) 1-Hydroxy-2-methyl-2-butenyl 4-diphosphate => Isopentenyl diphosphate. 1-Hydroxy-2-methyl-2-butenyl 4-diphosphate + 2 Reduced ferredoxin + 2 H+ <=> Isopentenyl diphosphate + 2 Oxidized ferredoxin + H2O (R05884, EC 1.17.7.4). Catalysed by 4-hydroxy-3-methylbut-2-en-1-yl diphosphate reductase: ispH (DNC_01255).
8) Isopentenyl diphosphate <=> Dimethylallyl diphosphate. Reaction R01123. No gene is listed for this step.

C10-C20 isoprenoid biosynthesis, bacteria (module M00364, partly present)
1) Dimethylallyl diphosphate + Isopentenyl diphosphate => Geranyl diphosphate. Dimethylallyl diphosphate + Isopentenyl diphosphate <=> Diphosphate + Geranyl diphosphate (R01658, EC 2.5.1.1). Catalysed by geranylgeranyl diphosphate synthase, type II: DNC_04670.
2) Geranyl diphosphate + Isopentenyl diphosphate => trans,trans-Farnesyl diphosphate. Geranyl diphosphate + Isopentenyl diphosphate <=> Diphosphate + trans,trans-Farnesyl diphosphate (R02003, EC 2.5.1.10). Catalysed by geranylgeranyl diphosphate synthase, type II: DNC_04670.
3) trans,trans-Farnesyl diphosphate + Isopentenyl diphosphate => Geranylgeranyl diphosphate. trans,trans-Farnesyl diphosphate + Isopentenyl diphosphate <=> Diphosphate + Geranylgeranyl diphosphate (R02061, EC 2.5.1.29). Catalysed by geranylgeranyl diphosphate synthase, type II: DNC_04670.

Further reactions
  trans-Anhydromevalonate 5-phosphate => Isopentenyl phosphate. trans-Anhydromevalonate 5-phosphate <=> Isopentenyl phosphate + CO2 (R12895, EC 4.1.1.126). Catalysed by flavin prenyltransferase: DNC_02485.
  1-Hydroxy-2-methyl-2-butenyl 4-diphosphate => Dimethylallyl diphosphate. Dimethylallyl diphosphate + 2 Oxidized ferredoxin + H2O <=> 1-Hydroxy-2-methyl-2-butenyl 4-diphosphate + 2 Reduced ferredoxin + 2 H+ (R08210, EC 1.17.7.4). Catalysed by 4-hydroxy-3-methylbut-2-en-1-yl diphosphate reductase: ispH.
  trans,trans-Farnesyl diphosphate => di-trans,poly-cis-Undecaprenyl diphosphate. trans,trans-Farnesyl diphosphate + 8 Isopentenyl diphosphate <=> di-trans,poly-cis-Undecaprenyl diphosphate + 8 Diphosphate (R06447, EC 2.5.1.31). Catalysed by undecaprenyl diphosphate synthase: DNC_03720.
